Folate metabolism in Porphyromonadaceae nov ERR2221201
Subsystem of AGORA2 Porphyromonadaceae nov ERR2221201, a genome-scale metabolic model of Porphyromonadaceae nov ERR2221201, version 2.01. It holds 20 reactions and 15 genes.
Reactions are grouped by the subsystem they have in other AGORA2 strains.

reaction | equation | compartment | EC | gene rule | PMID
AKP1: alkaline phosphatase (Dihydroneopterin) | 7,8-dihydroneopterin 3-triphosphate(4-) + 3 H2O → Dihydroneopterin + 2 H+ + 3 phosphate | cytoplasm | 3.1.3.1 | ERR2221201.contigs.RAST.CDS.2310 or ERR2221201.contigs.RAST.CDS.581 or ERR2221201.contigs.RAST.CDS.2548 | -
DHNPA: dihydroneopterin aldolase | Dihydroneopterin → 2-Amino-4-hydroxy-6-hydroxymethyl-7,8-dihydropteridine + glycolaldehyde | cytoplasm | 4.1.2.25 | ERR2221201.contigs.RAST.CDS.2047 | -
DHPS: dihydropteroate synthase | 2-Amino-4-hydroxy-6-hydroxymethyl-7,8-dihydropteridine + 4-Aminobenzoate → Dihydropteroate + H2O | cytoplasm | 2.5.1.15 | ERR2221201.contigs.RAST.CDS.2284 | -
DHFS: dihydrofolate synthase | ATP + Dihydropteroate + L-glutamate → ADP + 7,8-Dihydrofolate + H+ + phosphate | cytoplasm | 6.3.2.12 | ERR2221201.contigs.RAST.CDS.1581 and ERR2221201.contigs.RAST.CDS.1581 | -
DHFOR2: dihydrofolate reductase | 7,8-Dihydrofolate + NADP+ ⇌ Folate + NADPH | cytoplasm | 1.5.1.3 | ERR2221201.contigs.RAST.CDS.724 or ERR2221201.contigs.RAST.CDS.287 | -
DHFR: Dihydrofolate Reductase | 7,8-Dihydrofolate + H+ + NADPH ⇌ NADP+ + 5,6,7,8-Tetrahydrofolate | cytoplasm | 1.5.1.3 | ERR2221201.contigs.RAST.CDS.724 or ERR2221201.contigs.RAST.CDS.287 | -
FPGS_tm: TetrahydrofolateL-glutamate gamma-ligase (ADP-forming) | ATP + L-glutamate + 5,6,7,8-Tetrahydrofolate → ADP + H+ + phosphate + Tetrahydrofolyl-[Glu](2) | cytoplasm | 6.3.2.17 | ERR2221201.contigs.RAST.CDS.1581 and ERR2221201.contigs.RAST.CDS.1581 | -
HPPK: 2-amino-4-hydroxy-6-hydroxymethyldihydropteridine diphosphokinase | 2-Amino-4-hydroxy-6-hydroxymethyl-7,8-dihydropteridine + ATP → 2-Amino-4-hydroxy-6-hydroxymethyl-7,8-dihydropteridine diphosphate + AMP + H+ | cytoplasm | 2.7.6.3 | ERR2221201.contigs.RAST.CDS.696 | -
FOLD3: dihydropteroate synthase | 2-Amino-4-hydroxy-6-hydroxymethyl-7,8-dihydropteridine diphosphate + 4-Aminobenzoate → Dihydropteroate + Diphosphate | cytoplasm | 2.5.1.15 | ERR2221201.contigs.RAST.CDS.2284 | -
DAPMDH: Meso-diaminopimelate D-dehydrogenase | meso-2,6-Diaminoheptanedioate + H2O + NADP+ ⇌ H+ + L-2-Amino-6-oxopimelate + NADPH + Ammonium | cytoplasm | 1.4.1.16 | ERR2221201.contigs.RAST.CDS.1168 | -
FTHFCL: 5-Formethyltetrahydrofolate Cyclo-Ligase | 5-formyltetrahydrofolate(2-) + ATP → ADP + 5,10-Methenyltetrahydrofolate + phosphate | cytoplasm | 6.3.3.2 | ERR2221201.contigs.RAST.CDS.2703 | -
MTHFC: Methenyltetrahydrofolate Cyclohydrolase | H2O + 5,10-Methenyltetrahydrofolate ⇌ 10-Formyltetrahydrofolate + H+ | cytoplasm | 3.5.4.9 | ERR2221201.contigs.RAST.CDS.1060 and ERR2221201.contigs.RAST.CDS.1060 | -
FPGS7: Folylpolyglutamate Synthetase (10Fthf) | 10-Formyltetrahydrofolate + ATP + 4 L-glutamate → 10-formyltetrahydrofolate-[Glu](5) + ADP + 3 H2O + H+ + phosphate | cytoplasm | 6.3.2.17 | ERR2221201.contigs.RAST.CDS.1581 and ERR2221201.contigs.RAST.CDS.1581 | -
FTHFD: formyltetrahydrofolate deformylase | 10-Formyltetrahydrofolate + H2O → Formate + H+ + 5,6,7,8-Tetrahydrofolate | cytoplasm | 3.5.1.10 | ERR2221201.contigs.RAST.CDS.2582 | -
MTHFD: Methylenetetrahydrofolate Dehydrogenase (NADP) | 5,10-Methylenetetrahydrofolate + NADP+ ⇌ 5,10-Methenyltetrahydrofolate + NADPH | cytoplasm | 1.5.1.5 | ERR2221201.contigs.RAST.CDS.1060 and ERR2221201.contigs.RAST.CDS.1060 | -
METFR: methylenetetrahydrofolate reductase NADPH2 | 5-Methyltetrahydrofolate + NADP+ ⇌ 2 H+ + 5,10-Methylenetetrahydrofolate + NADPH | cytoplasm | 1.5.1.20 | ERR2221201.contigs.RAST.CDS.1651 | -
r0120: GTP 7, 8-8, 9-Dihydrolase | GTP + H2O → Formamidopyrimidine nucleoside triphosphate | cytoplasm | 3.5.4.16 | ERR2221201.contigs.RAST.CDS.1053 | -
r0775: Formamidopyrimidine Nucleoside Triphosphate 7, 8-8, 9-Dihydrolase | Formamidopyrimidine nucleoside triphosphate + H2O → 2,5-Diaminopyrimidine nucleoside triphosphate + Formate + H+ | cytoplasm | 3.5.4.16 | ERR2221201.contigs.RAST.CDS.1053 | -
r0777: GTP 7, 8-8, 9-Dihydrolase | 2,5-Diaminopyrimidine nucleoside triphosphate → 2,5-Diamino-6-(5-triphosphoryl-3,4-trihydroxy-2-oxopentyl)- amino-4-oxopyrimidine | cytoplasm | 3.5.4.16 | ERR2221201.contigs.RAST.CDS.1053 | -
r0708: 2-Amino-4-Hydroxy-6- (Erythro-1, 2, 3-Trihydroxypropyl) Dihydropteridine Triphosphate 7, 8-8, 9-Dihydrolase | 7,8-dihydroneopterin 3-triphosphate(4-) + H2O → 2,5-Diamino-6-(5-triphosphoryl-3,4-trihydroxy-2-oxopentyl)- amino-4-oxopyrimidine | cytoplasm | 3.5.4.16 | ERR2221201.contigs.RAST.CDS.1053 | -

Genes: ERR2221201.contigs.RAST.CDS.2310, ERR2221201.contigs.RAST.CDS.581, ERR2221201.contigs.RAST.CDS.2548, ERR2221201.contigs.RAST.CDS.1168, ERR2221201.contigs.RAST.CDS.724, ERR2221201.contigs.RAST.CDS.287, ERR2221201.contigs.RAST.CDS.1581, ERR2221201.contigs.RAST.CDS.2047, ERR2221201.contigs.RAST.CDS.2284, ERR2221201.contigs.RAST.CDS.2703, ERR2221201.contigs.RAST.CDS.2582, ERR2221201.contigs.RAST.CDS.696, ERR2221201.contigs.RAST.CDS.1651, ERR2221201.contigs.RAST.CDS.1060, ERR2221201.contigs.RAST.CDS.1053